One subsystem of tarmod2 (hongzhonglu/AlphaGEM), a genome-scale metabolic model of Saccharomyces cerevisiae S288C: 5 reactions.

1. propionyl-CoA transport, mitochondrial
   propionyl-CoA [compartment p] <-> propionyl-CoA [mitochondrion]
   Note: added for FA ester pathways (PR #190)

2. butyryl-CoA transport, mitochondrial
   butanoyl-CoA [compartment p] <-> butanoyl-CoA [mitochondrion]
   Note: added for FA ester pathways (PR #190)

3. hexanoyl-CoA transport, mitochondrial
   hexanoyl-CoA [compartment p] <-> hexanoyl-CoA [mitochondrion]
   Note: added for FA ester pathways (PR #190)

4. octanoyl-CoA transport, mitochondrial
   octanoyl-CoA [compartment p] <-> octanoyl-CoA [mitochondrion]
   Note: added for FA ester pathways (PR #190)

5. decanoyl-CoA transport, mitochondrial
   decanoyl-CoA [compartment p] <-> decanoyl-CoA [mitochondrion]
   Note: added for FA ester pathways (PR #190)

Subsystem: Transport [p, m]